# Mismatch repair - Escherichia coli O157:H7 Xuzhou21 (EHEC)
KEGG pathway elx03430
Organism: Escherichia coli O157:H7 Xuzhou21 (EHEC) (Prokaryotes > Bacteria > Enterobacteria > Escherichia)
Genes are placed on KEGG's reference pathway by orthology. The organism may not use every step.
Class: Genetic Information Processing > Replication and repair

Genes
- CDCO157_3349: DNA mismatch repair protein MutS [K03555]
- mutL (CDCO157_4832): DNA mismatch repair protein [K03572]
- CDCO157_3443: DNA mismatch repair protein [K03573]
- uvrD (CDCO157_4481): DNA-dependent helicase II [K03657; EC 5.6.2.4]
- sbcB (CDCO157_2595): exonuclease I [K01141; EC 3.1.11.1]
- xseA (CDCO157_3138): exodeoxyribonuclease VII large subunit [K03601; EC 3.1.11.6]
- CDCO157_0464: exodeoxyribonuclease VII small subunit [K03602; EC 3.1.11.6]
- CDCO157_2389: exodeoxyribonuclease X [K10857; EC 3.1.11.-]
- CDCO157_3517: ssDNA exonuclease RecJ [K07462; EC 3.1.-.-]
- CDCO157_4725: single-stranded DNA-binding protein [K03111]
- ssb (CDCO157_A0053): single-stranded DNA-binding protein [K03111]
- dnaE (CDCO157_0184): DNA polymerase III subunit alpha [K02337; EC 2.7.7.7]
- CDCO157_4372: DNA polymerase III subunit beta [K02338; EC 2.7.7.7]
- CDCO157_0511: DNA polymerase III subunits gamma and tau [K02343; EC 2.7.7.7]
- holA (CDCO157_0665): DNA polymerase III subunit delta [K02340; EC 2.7.7.7]
- CDCO157_1412: DNA polymerase III subunit delta' [K02341; EC 2.7.7.7]
- CDCO157_0210: DNA polymerase III subunit epsilon [K02342; EC 2.7.7.7]
- CDCO157_2387: DNA polymerase III subunit theta [K02345; EC 2.7.7.7]
- CDCO157_4920: DNA polymerase III subunit chi [K02339; EC 2.7.7.7]
- CDCO157_5016: DNA polymerase III subunit psi [K02344; EC 2.7.7.7]
- ligA (CDCO157_3048): NAD-dependent DNA ligase LigA [K01972; EC 6.5.1.2]
- ligB (CDCO157_4259): NAD-dependent DNA ligase LigB [K01972; EC 6.5.1.2]
- CDCO157_3970: DNA adenine methylase [K06223; EC 2.1.1.72]
